Amino acid metabolism: Lysine biosynthesis in an organism that the file does not name
Subsystem of OptFlux repository model iLB1027_lipid, a genome-scale metabolic model of an organism that the file does not name. It holds 5 reactions and 5 genes.
The model file names no subsystems; reactions are grouped by the subsystem or pathway that their identifiers have in BiGG, VMH, KEGG or MetaCyc, so a group may be only a fragment of its pathway.

1. L-aspartate-4-semialdehyde hydro-lyase (adding pyruvate and cyclizing)
   Pyruvate + L-Aspartate 4-semialdehyde => H+ + 2 H2O + L-2,3-Dihydrodipicolinate  (chloroplast)
   Genes: G_307805

2. dihydrodipicolinate reductase, EC 1.5.1.34
   H+ + L-2,3-Dihydrodipicolinate + NADPH => 2,3,4,5-Tetrahydrodipicolinate + NADP+  (chloroplast)
   Genes: G_309543

3. LL-diaminopimelate aminotransferase
   H+ + H2O + L-Glutamate + 2,3,4,5-Tetrahydrodipicolinate <=> 2-Oxoglutarate + LL-2,6-Diaminoheptanedioate  (chloroplast)
   Genes: G_305044

4. diaminopimelate epimerase
   LL-2,6-Diaminoheptanedioate <=> meso-2,6-Diaminoheptanedioate  (chloroplast)
   Genes: G_309839

5. diaminopimelate decarboxylase, EC 4.1.1.20
   meso-2,6-Diaminoheptanedioate + H+ => L-Lysine + CO2  (chloroplast)
   Genes: G_308550

Genes: G_307805, G_308550, G_309543, G_305044, G_309839